C_reinhardtii_iCre1355_auto (ankueken/network_reduction_by_balanced_complexes): Polyamine metabolism
Organism: Chlamydomonas reinhardtii
7 reactions and 15 genes.

- L-Arginine + H+ -> Agmatine + CO2 in the mitochondria. arginine decarboxylase, mitochondrial, encoded by Cre02.g105150.t1.1.
- Agmatine + H+ + H2O -> N-carbamoylputrescine + Ammonium in the mitochondria. agmatine deiminase, mitochondria (EC 3.5.3.12), encoded by Cre01.g009350.t1.2 or Cre01.g053300.t1.1.
- N-carbamoylputrescine + H+ + H2O -> CO2 + Ammonium + Putrescine in the mitochondria. N-carbamoylputrescine amidase (EC 3.5.1.53), encoded by Cre12.g535750.t1.1 or Cre01.g035300.t1.2.
- H2O + O2 + Putrescine -> 4-Aminobutanal + Hydrogen peroxide + Ammonium in the mitochondria. putrescine:oxygen oxidoreductase (EC 1.4.3.10, 1.4.3.22, 1.4.3.6), encoded by Cre13.g572750.t1.1 or Cre13.g572750.t2.1 or Cre13.g572750.t3.1.
- 4-Aminobutanal + H2O + NADP+ -> 4-Aminobutanoate + 2 H+ + NADPH in the mitochondria. 4-Aminobutyraldehyde:NAD+ oxidoreductase (EC 1.2.1, 1.2.1.3), encoded by Cre12.g500150.t1.1.
- 4-Aminobutanal + Hydrogen peroxide + Ammonium -> H2O + O2 + Putrescine in the mitochondria. putrescine:oxygen oxidoreductase (EC 1.4.3.10, 1.4.3.22, 1.4.3.6), encoded by Cre13.g572750.t1.1 or Cre13.g572750.t2.1 or Cre13.g572750.t3.1.
- H+ + L-Ornithine -> CO2 + Putrescine in the cytosol. ornithine decarboxylase, encoded by Cre16.g683371.t1.1 or (Cre03.g159500.t1.2 or Cre03.g159500.t2.1 or Cre03.g159500.t3.1 or Cre03.g159500.t4.1 or Cre03.g159500.t5.1).

Genes: Cre13.g572750.t1.1, Cre13.g572750.t2.1, Cre13.g572750.t3.1, Cre12.g500150.t1.1, Cre01.g009350.t1.2, Cre01.g053300.t1.1, Cre02.g105150.t1.1, Cre12.g535750.t1.1, Cre01.g035300.t1.2, Cre16.g683371.t1.1, Cre03.g159500.t1.2, Cre03.g159500.t2.1, Cre03.g159500.t3.1, Cre03.g159500.t4.1, Cre03.g159500.t5.1